# Cardiolipin Biosynthesis CL(18:1(9Z)/20:2(11Z,14Z)/20:5(5Z,8Z,11Z,14Z,17Z)/22:5(4Z,7Z,10Z,13Z,16Z)) (PW298358)

Organism: Mus musculus
Category: Metabolic
Propagated by homology from PW216985

## Description
Cardiolipin (CL) is an important component of the inner mitochondrial membrane where it constitutes about 20% of the total lipid composition. It is essential for the optimal function of numerous enzymes that are involved in mitochondrial energy metabolism (Wikipedia). Cardiolipin biosynthesis occurs mainly in the mitochondria, but there also exists an alternative synthesis route for CDP-diacylglycerol that takes place in the endoplasmic reticulum. This second route may supplement this pathway. All membrane-localized enzymes are coloured dark green in the image. First, dihydroxyacetone phosphate (or glycerone phosphate) from glycolysis is used by the cytosolic enzyme glycerol-3-phosphate dehydrogenase [NAD(+)] to synthesize sn-glycerol 3-phosphate. Second, the mitochondrial outer membrane enzyme glycerol-3-phosphate acyltransferase esterifies an acyl-group to the sn-1 position of sn-glycerol 3-phosphate to form 1-acyl-sn-glycerol 3-phosphate (lysophosphatidic acid or LPA). Third, the enzyme 1-acyl-sn-glycerol-3-phosphate acyltransferase converts LPA into phosphatidic acid (PA or 1,2-diacyl-sn-glycerol 3-phosphate) by esterifying an acyl-group to the sn-2 position of the glycerol backbone. PA is then transferred to the inner mitochondrial membrane to continue cardiolipin synthesis. Fourth, magnesium-dependent phosphatidate cytidylyltransferase catalyzes the conversion of PA into CDP-diacylglycerol. Fifth, CDP-diacylglycerol--glycerol-3-phosphate 3-phosphatidyltransferase synthesizes phosphatidylglycerophosphate (PGP). Sixth, phosphatidylglycerophosphatase and protein-tyrosine phosphatase dephosphorylates PGP to form phosphatidylglycerol (PG). Last, cardiolipin synthase catalyzes the synthesis of cardiolipin by transferring a phosphatidyl group from a second CDP-diacylglycerol to PG. It requires a divalent metal cation cofactor.

## Reactions among these elements
1. Dihydroxyacetone phosphate + NADH => Glycerol 3-phosphate + NAD; catalysed by Glycerol-3-phosphate dehydrogenase [NAD(+)], cytoplasmic (Gpd1)
2. Oleoyl-CoA + Glycerol 3-phosphate => Coenzyme A + LysoPA(18:1(9Z)/0:0); catalysed by Glycerol-3-phosphate acyltransferase (Gpam), glycerol-3-phosphate acyltransferase
3. LysoPA(18:1(9Z)/0:0) + Eicosadienoyl-CoA => Coenzyme A + PA(18:1(9Z)/20:2(11Z,14Z)); catalysed by 1-Acyl-sn-glycerol-3-phosphate acyltransferase epsilon

## Proteins
Glycerol-3-phosphate dehydrogenase [NAD(+)], cytoplasmic (Gpd1, P13707); Glycerol-3-phosphate dehydrogenase [NAD(+)], cytoplasmic (Gpd1, Q5DTS5); 1-Acyl-sn-glycerol-3-phosphate acyltransferase epsilon (Agpat5, Q9D1E8); 1-acyl-sn-glycerol-3-phosphate acyltransferase epsilon (Agpat5, Q8CGN6); Phosphatidate cytidylyltransferase 2 (Cds2, Q99L43); Phosphatidate cytidylyltransferase 2 (Cds2, Q6NSU1); CDP-diacylglycerol--glycerol-3-phosphate 3-phosphatidyltransferase, mitochondrial (Pgs1, Q8BHF7); CDP-diacylglycerol--glycerol-3-phosphate 3-phosphatidyltransferase, mitochondrial (Pgs1, Q8R4R7); Phosphatidylglycerophosphatase and protein-tyrosine phosphatase 1 (Ptpmt1, Q66GT5); Phosphatidylglycerophosphatase and protein-tyrosine phosphatase 1 (Ptpmt1, Q9D622); Glycerol-3-phosphate acyltransferase

## Genes in the diagram
Gpam

## Metabolites
Coenzyme A; Cytidine monophosphate; Cytidine triphosphate; Dihydroxyacetone phosphate; Eicosadienoyl-CoA; Glycerol 3-phosphate; Hydrogen Ion; LysoPA(18:1(9Z)/0:0); NAD; NADH; Oleoyl-CoA; PA(18:1(9Z)/20:2(11Z,14Z)); PG(16:0/16:0); Phosphate; Pyrophosphate; Water